One subsystem of AGORA2 Bacillus atrophaeus 1013 2, a genome-scale metabolic model of Bacillus atrophaeus 1013 2, version 2.01: 10 reactions and 26 genes.

1. S-Alkyl-L-cysteine S-oxide alkyl-sulfenate-lyase
   S-Alkyl-L-cysteine S-oxide <=> 2-aminoacrylic acid + Alkyl sulfenate  (cytosol)
   Genes: BATR132_RS14320 or WP_003327181.1 or BATR132_RS03295

2. Adenosine phosphosulfate reductase (Menaquinol), EC 1.8.4.8
   Menaquinol 8 + Phosphoadenosine phosphosulfate => 2 H+ + Menaquinone 8 + adenosine 3,5-bismonophosphate(4-) + Sulfite  (cytosol)
   Genes: 723889.3.2660_12.peg or 723889.3.786_12.peg

3. sulfite reductase (NADPH2), EC 1.8.1.2
   5 H+ + 3 NADPH + Sulfite => 3 H2O + Hydrogen sulfide + 3 NADP+  (cytosol)
   Genes: 723889.3.1029_14.peg or 723889.3.1030_15.peg

4. Thiosulfate thiol sulfurtransferase
   2 Reduced glutathione + thiosulfate(2-) <=> Oxidized glutathione + Hydrogen sulfide + Sulfite  (cytosol)
   Genes: BATR132_RS00090 or WP_003325257.1 or WP_003325308.1 or BATR132_RS13545 or BATR132_RS10515 or WP_003327024.1

5. thiol-containing-reductant:hydroperoxide oxidoreductase
   2 Aryl thiol + Hydroperoxide <=> H2O + alcohol + Oxidized thiol-containing reductant (R-S-S-R)  (cytosol)
   Genes: WP_004430644.1 or WP_003327384.1 or ahpC [WP_003326173.1]

6. 2-mercaptoethanesulfonate,acetoacetate:NADP+ oxidoreductase
   Acetoacetate + Coenzyme M + NADP+ <=> CO2 + NADPH + 2-(2-Oxopropylthio)ethanesulfonate  (cytosol)
   Genes: trxB [WP_003326791.1]

7. Sulfoacetaldehyde acetyltransferase, EC 2.3.3.15
   phosphate + Sulfoacetaldehyde => Acetyl phosphate + H+ + Sulfite  (cytosol)
   Genes: BATR132_RS01155

8. FMN-dependent monooxygenase taurine
   Reduced FMN + O2 + Taurine => Aminoacetaldehyde + FMN + H2O + H+ + Sulfite  (cytosol)
   Genes: WP_013390448.1 or BATR132_RS04820

9. AMP,sulfite:thioredoxin-disulfide oxidoreductase(adenosine-5-phosphosulfate-forming), EC 1.8.4.10
   H2O + Phosphoadenosine phosphosulfate + Reduced thioredoxin => AMP + 2 H+ + phosphate + Sulfite + Oxidized thioredoxin  (cytosol)
   Genes: (BATR132_RS03775 or BATR132_RS12400) and (BATR132_RS03775 or BATR132_RS12400)

10. Thioredoxin Reductase (NADPH), EC 1.6.4.5, 1.8.1.9
   H+ + NADPH + Oxidized thioredoxin => NADP+ + Reduced thioredoxin  (cytosol)
   Genes: BATR132_RS15950 or BATR132_RS10815 or BATR132_RS02145 or BATR132_RS09945

Genes: BATR132_RS14320, WP_003327181.1, BATR132_RS03295, 723889.3.2660_12.peg, 723889.3.786_12.peg, WP_004430644.1, WP_003327384.1, ahpC, trxB, BATR132_RS03775, BATR132_RS12400, BATR132_RS01155, 723889.3.1029_14.peg, 723889.3.1030_15.peg, WP_013390448.1, BATR132_RS04820, BATR132_RS15950, BATR132_RS10815, BATR132_RS02145, BATR132_RS09945, BATR132_RS00090, WP_003325257.1, WP_003325308.1, BATR132_RS13545, BATR132_RS10515, WP_003327024.1

Subsystem: Sulfur metabolism